# Arginine and proline metabolism - Bradyrhizobium sp. NDS-1
KEGG pathway bran00330
Organism: Bradyrhizobium sp. NDS-1 (Prokaryotes > Bacteria > Alphaproteobacteria > Bradyrhizobium)
Projected from a reference pathway through KEGG orthologs, so not all of it need apply to this organism.
Only part of this genome's gene assignments is listed here.
Class: Metabolism > Amino acid metabolism

Proline degradation, proline => glutamate (module M00970, complete in this genome):
(1) L-Proline => (S)-1-Pyrroline-5-carboxylate. L-Proline + Quinone <=> (S)-1-Pyrroline-5-carboxylate + Hydroquinone (R01253, EC 1.5.5.2). Catalysed by RHH-type transcriptional regulator, proline utilization regulon repressor / proline dehydrogenase / delta 1-pyrroline-5-carboxylate dehydrogenase: putA (RX330_06625).
(2) (S)-1-Pyrroline-5-carboxylate <=> L-Glutamate 5-semialdehyde. L-Glutamate 5-semialdehyde <=> (S)-1-Pyrroline-5-carboxylate + H2O (R03314). Non-enzymatic.
(3) L-Glutamate 5-semialdehyde => L-Glutamate. L-Glutamate 5-semialdehyde + NADP+ + H2O <=> L-Glutamate + NADPH + H+ (R13148, EC 1.2.1.88). Catalysed by RHH-type transcriptional regulator, proline utilization regulon repressor / proline dehydrogenase / delta 1-pyrroline-5-carboxylate dehydrogenase: putA.

Proline metabolism (module M00972, partly present):
(1) L-Ornithine <=> L-Glutamate 5-semialdehyde. L-Ornithine + 2-Oxoglutarate <=> L-Glutamate 5-semialdehyde + L-Glutamate (R00667, EC 2.6.1.13). Catalysed by ornithine--oxo-acid transaminase: hpnO (RX330_26295), rocD (RX330_27005).
(2) L-Glutamate 5-semialdehyde <=> (S)-1-Pyrroline-5-carboxylate. L-Glutamate 5-semialdehyde <=> (S)-1-Pyrroline-5-carboxylate + H2O (R03314). Non-enzymatic.
(3) (S)-1-Pyrroline-5-carboxylate <=> L-Proline. L-Proline + NAD+ <=> (S)-1-Pyrroline-5-carboxylate + NADH + H+ (R01248, EC 1.5.1.2). Catalysed by pyrroline-5-carboxylate reductase: proC (RX330_05845). Alternatively: L-Proline + NADP+ <=> (S)-1-Pyrroline-5-carboxylate + NADPH + H+ (R01251, EC 1.5.1.2). Catalysed by pyrroline-5-carboxylate reductase: proC.
(4) L-Proline => (S)-1-Pyrroline-5-carboxylate. Reaction R01253 (putA), as in step 1 of module M00970.

Further reactions:
- N-Acetylputrescine => N4-Acetylaminobutanal. N-Acetylputrescine + H2O + Oxygen <=> N4-Acetylaminobutanal + Ammonia + Hydrogen peroxide (R04025, EC 1.4.3.4). Catalysed by monoamine oxidase: RX330_01460.
- L-Glutamate => L-Glutamyl 5-phosphate. ATP + L-Glutamate <=> ADP + L-Glutamyl 5-phosphate (R00239, EC 2.7.2.11). Catalysed by glutamate 5-kinase: proB (RX330_02045).
- 4-Guanidinobutanamide => 4-Guanidinobutanoate. 4-Guanidinobutanamide + H2O <=> 4-Guanidinobutanoate + Ammonia (R03180, EC 3.5.1.4). Catalysed by amidase: RX330_32860.
- L-Glutamate 5-semialdehyde => L-Glutamate. L-Glutamate 5-semialdehyde + NAD+ + H2O <=> L-Glutamate + NADH + H+ (R00245, EC 1.2.1.88). Catalysed by RHH-type transcriptional regulator, proline utilization regulon repressor / proline dehydrogenase / delta 1-pyrroline-5-carboxylate dehydrogenase: putA.
- (S)-1-Pyrroline-5-carboxylate => L-Glutamate. (S)-1-Pyrroline-5-carboxylate + NAD+ + 2 H2O <=> L-Glutamate + NADH + H+ (R00707, EC 1.2.1.88). Catalysed by RHH-type transcriptional regulator, proline utilization regulon repressor / proline dehydrogenase / delta 1-pyrroline-5-carboxylate dehydrogenase: putA.
- L-1-Pyrroline-3-hydroxy-5-carboxylate => Hydroxyproline. Hydroxyproline + NAD+ <=> L-1-Pyrroline-3-hydroxy-5-carboxylate + NADH + H+ (R03291, EC 1.5.1.2). Catalysed by pyrroline-5-carboxylate reductase: proC.
- L-1-Pyrroline-3-hydroxy-5-carboxylate => Hydroxyproline. Hydroxyproline + NADP+ <=> L-1-Pyrroline-3-hydroxy-5-carboxylate + NADPH + H+ (R03293, EC 1.5.1.2). Catalysed by pyrroline-5-carboxylate reductase: proC.
- L-4-Hydroxyglutamate semialdehyde => L-erythro-4-Hydroxyglutamate. L-erythro-4-Hydroxyglutamate + NADH + H+ <=> L-4-Hydroxyglutamate semialdehyde + NAD+ + H2O (R05051, EC 1.2.1.88). Catalysed by RHH-type transcriptional regulator, proline utilization regulon repressor / proline dehydrogenase / delta 1-pyrroline-5-carboxylate dehydrogenase: putA.
- L-1-Pyrroline-3-hydroxy-5-carboxylate => L-erythro-4-Hydroxyglutamate. L-1-Pyrroline-3-hydroxy-5-carboxylate + NAD+ + 2 H2O <=> L-erythro-4-Hydroxyglutamate + NADH + H+ (R04444, EC 1.2.1.88). Catalysed by RHH-type transcriptional regulator, proline utilization regulon repressor / proline dehydrogenase / delta 1-pyrroline-5-carboxylate dehydrogenase: putA.
- L-1-Pyrroline-3-hydroxy-5-carboxylate => L-erythro-4-Hydroxyglutamate. L-1-Pyrroline-3-hydroxy-5-carboxylate + NADP+ + 2 H2O <=> L-erythro-4-Hydroxyglutamate + NADPH + H+ (R04445, EC 1.2.1.88). Catalysed by RHH-type transcriptional regulator, proline utilization regulon repressor / proline dehydrogenase / delta 1-pyrroline-5-carboxylate dehydrogenase: putA.
- Peptide => L-Proline. Peptide + H2O <=> L-Proline + Peptide (R00135, EC 3.4.11.5). Catalysed by proline iminopeptidase: pip (RX330_30165).

Modules complete in this genome:
- Proline degradation, proline => glutamate (M00970)
